# Sulfur cycle - Bacillus cereus 03BB102
KEGG pathway bcx01320
Organism: Bacillus cereus 03BB102 (Prokaryotes > Bacteria > Bacilli > Bacillus)
Derived from the reference map by orthology, which does not show that the pathway is active here.
Class: Pathway map

Sulfur is one of the six most common chemical elements CHNOPS that constitute living organisms. This map shows a biogeochemical cycle of sulfur compounds and how different microorganisms are responsible for chemical transformations under different environments including atmospheric, hydrospheric and lithospheric environments. Details of chemical reactions and responsible enzymes are shown in map00920 for Sulfur metabolism. Here chemical transformations are represented by KEGG modules, including sulfur reduction from elemental sulfur to hydrogen sulfide by sulfur-reducing bacteria and archaea, sulfide oxidation from hydrogen sulfide to elemental sulfur by sulfur-oxidizing phototrophs, sulfur oxidataion from thiosulfate to sulfate by sulfur-oxidizing chemotrophs, dissimilatory sulfate reduction by sulfate-reducing bacteria and archaea, and assimilatory sulfate reduction by both prokaryotes and eukaryotes excluding animals.

Assimilatory sulfate reduction, sulfate => H2S (module M00176, partly present):
Step 1: Sulfate => Adenylyl sulfate. ATP + Sulfate <=> Diphosphate + Adenylyl sulfate (R00529, EC 2.7.7.4). Catalysed by sulfate adenylyltransferase: sat (BCA_1479).
Step 2: Adenylyl sulfate => 3'-Phosphoadenylyl sulfate. ATP + Adenylyl sulfate <=> ADP + 3'-Phosphoadenylyl sulfate (R00509, EC 2.7.1.25). Catalysed by adenylylsulfate kinase: cysC (BCA_1480).
Step 3: 3'-Phosphoadenylyl sulfate => Sulfite. Thioredoxin + 3'-Phosphoadenylyl sulfate <=> Thioredoxin disulfide + Sulfite + Adenosine 3',5'-bisphosphate (R02021, EC 1.8.4.8). Catalysed by phosphoadenosine phosphosulfate reductase: cysH (BCA_1478).
Step 4: Sulfite => Hydrogen sulfide. Hydrogen sulfide + 3 NADP+ + 3 H2O <=> Sulfite + 3 NADPH + 3 H+ (R00858, EC 1.8.1.2). Catalysed by sulfite reductase (NADPH) flavoprotein alpha-component: BCA_4879.

Further reactions:
* Hydrogen sulfide => L-Cysteine. O-Acetyl-L-serine + Hydrogen sulfide <=> L-Cysteine + Acetate (R00897, EC 2.5.1.47). Catalysed by cysteine synthase: cysK1 (BCA_0080), cysK2 (BCA_1839).

Other genes on the map:
* BCA_0210: conserved hypothetical protein [K16937; EC 1.8.5.2]
* BCA_4462: conserved hypothetical protein [K16937; EC 1.8.5.2]

Modules complete in this genome:
* Cysteine biosynthesis, serine => cysteine (M00021)
